De Novo Triacylglycerol Biosynthesis TG(8:0/i-18:0/a-25:0) (PW163978)

Organism: Bos taurus
Category: Metabolic
Propagated by homology from PW038610

Description
A triglyceride (TG, triacylglycerol, TAG, or triacylglyceride) is an ester derived from glycerol and three fatty acids. Triglycerides are the main constituents of body fat in humans and other animals, as well as vegetable fat. They are also present in the blood to enable the bidirectional transference of adipose fat and blood glucose from the liver, and are a major component of human skin oils. (Wikipedia) De novo biosynthesis of triglycerides is also known as the phosphatidic acid pathway, and it is mainly associated with the liver and adipose tissue. All membrane-localized enzymes are coloured dark green in the image. First, dihydroxyacetone phosphate (or glycerone phosphate) from glycolysis is used by the cytosolic enzyme glycerol-3-phosphate dehydrogenase [NAD(+)] to synthesize sn-glycerol 3-phosphate. Second, the mitochondrial outer membrane enzyme glycerol-3-phosphate acyltransferase esterifies an acyl-group to the sn-1 position of sn-glycerol 3-phosphate to form 1-acyl-sn-glycerol 3-phosphate (lysophosphatidic acid or LPA). The next three steps are localized to the endoplasmic reticulum membrane. The enzyme 1-acyl-sn-glycerol-3-phosphate acyltransferase converts LPA into phosphatidic acid (1,2-diacyl-sn-glycerol 3-phosphate) by esterifying an acyl-group to the sn-2 position of the glycerol backbone. Next, magnesium-dependent phosphatidate phosphatase catalyzes the conversion of phosphatidic acid into diacylglycerol. Last, the enzyme diacylglycerol O-acyltransferase synthesizes triacylglycerol from diacylglycerol and a fatty acyl-CoA.

Reactions among these elements
1. Dihydroxyacetone phosphate + NADH => Glycerol 3-phosphate + NAD; catalyst: Glycerol-3-phosphate dehydrogenase [NAD(+)], cytoplasmic (GPD1)
2. Octanoyl-CoA + Glycerol 3-phosphate => Coenzyme A + LysoPA(8:0/0:0); catalyst: Glycerol-3-phosphate acyltransferase (GNPAT)
3. LysoPA(8:0/0:0) + Isooctadecanoyl-CoA => Coenzyme A + PA(8:0/i-18:0); catalyst: 1-Acyl-sn-glycerol-3-phosphate acyltransferase (AGPAT1)
4. PA(8:0/i-18:0) + Water => DG(8:0/i-18:0/0:0) + Phosphate; catalyst: Phosphatidate phosphatase
5. DG(8:0/i-18:0/0:0) + Anteisopentacosanoyl-CoA => TG(8:0/i-18:0/a-25:0) + Coenzyme A; catalyst: Diacylglycerol O-acyltransferase

Proteins
Glycerol-3-phosphate dehydrogenase [NAD(+)], cytoplasmic (GPD1, Q5EA88)

Metabolites
Anteisopentacosanoyl-CoA; Coenzyme A; DG(8:0/i-18:0/0:0); Dihydroxyacetone phosphate; Glycerol 3-phosphate; Hydrogen Ion; Isooctadecanoyl-CoA; LysoPA(8:0/0:0); NAD; NADH; Octanoyl-CoA; PA(8:0/i-18:0); Phosphate; TG(8:0/i-18:0/a-25:0); Water